Biosynthesis of cofactors - Intrasporangium calvum (part 1 of 2)
KEGG pathway ica01240
Organism: Intrasporangium calvum (Prokaryotes > Bacteria > Actinomycetota > Intrasporangium)
The steps and any description are KEGG's general ones. This genome's genes are matched to them by orthology.
Only part of this genome's gene assignments is listed here.
Class: Pathway map

## Cobalamin biosynthesis, cobyrinate a,c-diamide => cobalamin (module M00122, complete in this genome)
(1) Cob(II)yrinate a,c diamide => Adenosyl cobyrinate a,c diamide. 2 ATP + 2 Cob(II)yrinate a,c diamide + [Reduced NADPH---hemoprotein reductase] <=> 2 Triphosphate + 2 Adenosyl cobyrinate a,c diamide + [Oxidized NADPH---hemoprotein reductase] (R12184, EC 2.5.1.17). Catalysed by cob(I)alamin adenosyltransferase: Intca_2428; cob(I)alamin adenosyltransferase: Intca_0804.
(2) Adenosyl cobyrinate a,c diamide => Adenosyl cobyrinate hexaamide. Adenosyl cobyrinate a,c diamide + 4 L-Glutamine + 4 ATP + 4 H2O <=> Adenosyl cobyrinate hexaamide + 4 L-Glutamate + 4 Orthophosphate + 4 ADP (R05225, EC 6.3.5.10). Catalysed by adenosylcobyric acid synthase: Intca_0800.
(3) Adenosyl cobyrinate hexaamide => Adenosyl cobinamide. ATP + Adenosyl cobyrinate hexaamide + (R)-1-Aminopropan-2-ol <=> ADP + Orthophosphate + Adenosyl cobinamide (R07302, EC 6.3.1.10). Catalysed by adenosylcobinamide-phosphate synthase: Intca_0157.
(4) Adenosyl cobinamide => Adenosyl cobinamide phosphate. Adenosyl cobinamide + ATP <=> Adenosyl cobinamide phosphate + ADP (R05221, EC 2.7.1.156). Catalysed by adenosylcobinamide kinase / adenosylcobinamide-phosphate guanylyltransferase: Intca_2011. Alternatively: Adenosyl cobinamide + GTP <=> Adenosyl cobinamide phosphate + GDP (R06558, EC 2.7.1.156). Catalysed by adenosylcobinamide kinase / adenosylcobinamide-phosphate guanylyltransferase: Intca_2011.
Alternative to steps 3-4: Adenosyl cobyrinate hexaamide => Adenosyl cobinamide phosphate. Adenosyl cobyrinate hexaamide + D-1-Aminopropan-2-ol O-phosphate + ATP <=> Adenosyl cobinamide phosphate + ADP + Orthophosphate (R06529, EC 6.3.1.10). Catalysed by adenosylcobinamide-phosphate synthase: Intca_0157.
(5) Adenosyl cobinamide phosphate => Adenosine-GDP-cobinamide. Adenosyl cobinamide phosphate + GTP <=> Adenosine-GDP-cobinamide + Diphosphate (R05222, EC 2.7.7.62). Catalysed by adenosylcobinamide kinase / adenosylcobinamide-phosphate guanylyltransferase: Intca_2011.
(6) New starting compound: Dimethylbenzimidazole => N1-(5-Phospho-alpha-D-ribosyl)-5,6-dimethylbenzimidazole. Nicotinate D-ribonucleotide + Dimethylbenzimidazole <=> Nicotinate + N1-(5-Phospho-alpha-D-ribosyl)-5,6-dimethylbenzimidazole + H+ (R04148, EC 2.4.2.21). Catalysed by nicotinate-nucleotide--dimethylbenzimidazole phosphoribosyltransferase: Intca_0679.
(7) N1-(5-Phospho-alpha-D-ribosyl)-5,6-dimethylbenzimidazole => alpha-Ribazole. N1-(5-Phospho-alpha-D-ribosyl)-5,6-dimethylbenzimidazole + H2O <=> alpha-Ribazole + Orthophosphate (R04594, EC 3.1.3.73). Catalysed by ribonuclease H / adenosylcobalamin/alpha-ribazole phosphatase: Intca_2049.
(8) Adenosine-GDP-cobinamide + alpha-Ribazole => Cobamide coenzyme. Cobamide coenzyme + GMP <=> Adenosine-GDP-cobinamide + alpha-Ribazole (R05223, EC 2.7.8.26). Catalysed by adenosylcobinamide-GDP ribazoletransferase: Intca_2012.

## Heme biosynthesis, bacteria, glutamyl-tRNA => coproporphyrin III => heme (module M00926, complete in this genome)
(1) L-Glutamyl-tRNA(Glu) => (S)-4-Amino-5-oxopentanoate. L-Glutamyl-tRNA(Glu) + NADPH + H+ <=> (S)-4-Amino-5-oxopentanoate + tRNA(Glu) + NADP+ (R04109, EC 1.2.1.70). Catalysed by glutamyl-tRNA reductase: Intca_0658.
(2) (S)-4-Amino-5-oxopentanoate => 5-Aminolevulinate. 5-Aminolevulinate <=> (S)-4-Amino-5-oxopentanoate (R02272, EC 5.4.3.8). Catalysed by glutamate-1-semialdehyde 2,1-aminomutase: Intca_0663, Intca_3313, Intca_3583.
(3) 5-Aminolevulinate => Porphobilinogen. 2 5-Aminolevulinate <=> Porphobilinogen + 2 H2O (R00036, EC 4.2.1.24). Catalysed by porphobilinogen synthase: Intca_0661.
(4) Porphobilinogen => Hydroxymethylbilane. 4 Porphobilinogen + H2O <=> Hydroxymethylbilane + 4 Ammonia (R00084, EC 2.5.1.61). Catalysed by hydroxymethylbilane synthase: Intca_0659.
(5) Hydroxymethylbilane => Uroporphyrinogen III. Hydroxymethylbilane <=> Uroporphyrinogen III + H2O (R03165, EC 4.2.1.75). Catalysed by uroporphyrinogen III methyltransferase / synthase: Intca_0660.
(6) Uroporphyrinogen III => Coproporphyrinogen III. Uroporphyrinogen III <=> Coproporphyrinogen III + 4 CO2 (R03197, EC 4.1.1.37). Catalysed by uroporphyrinogen decarboxylase: Intca_1910.
(7) Coproporphyrinogen III => Coproporphyrin III. Coproporphyrinogen III + 3 Oxygen <=> Coproporphyrin III + 3 Hydrogen peroxide (R04178, EC 1.3.3.15). Catalysed by protoporphyrinogen/coproporphyrinogen III oxidase: Intca_1907, Intca_2260.
(8) Coproporphyrin III => Fe-coproporphyrin III. Fe-coproporphyrin III + 2 H+ <=> Coproporphyrin III + Fe2+ (R11329, EC 4.99.1.9). Catalysed by protoporphyrin/coproporphyrin ferrochelatase: Intca_1939.
(9) Fe-coproporphyrin III => Heme. Fe-coproporphyrin III + 2 Hydrogen peroxide <=> Heme + 2 CO2 + 4 H2O (R11522, EC 1.3.98.5). Catalysed by hydrogen peroxide-dependent heme synthase: Intca_1906.

## Siroheme biosynthesis, glutamyl-tRNA => siroheme (module M00846, complete in this genome)
(1) L-Glutamyl-tRNA(Glu) => (S)-4-Amino-5-oxopentanoate. Reaction R04109 (Intca_0658), as in step 1 of module M00926.
(2) (S)-4-Amino-5-oxopentanoate => 5-Aminolevulinate. Reaction R02272 (Intca_0663, Intca_3313, Intca_3583), as in step 2 of module M00926.
(3) 5-Aminolevulinate => Porphobilinogen. Reaction R00036 (Intca_0661), as in step 3 of module M00926.
(4) Porphobilinogen => Hydroxymethylbilane. Reaction R00084 (Intca_0659), as in step 4 of module M00926.
(5) Hydroxymethylbilane => Uroporphyrinogen III. Reaction R03165 (Intca_0660), as in step 5 of module M00926.
(6) Uroporphyrinogen III => Precorrin 2. 2 S-Adenosyl-L-methionine + Uroporphyrinogen III <=> 2 S-Adenosyl-L-homocysteine + Precorrin 2 (R03194, EC 2.1.1.107). Catalysed by uroporphyrin-III C-methyltransferase / precorrin-2 dehydrogenase / sirohydrochlorin ferrochelatase: Intca_0084; uroporphyrin-III C-methyltransferase: Intca_0802; uroporphyrinogen III methyltransferase / synthase: Intca_0660.
(7) Precorrin 2 => Sirohydrochlorin. Precorrin 2 + NAD+ <=> Sirohydrochlorin + NADH + H+ (R03947, EC 1.3.1.76). Catalysed by uroporphyrin-III C-methyltransferase / precorrin-2 dehydrogenase / sirohydrochlorin ferrochelatase: Intca_0084.
(8) Sirohydrochlorin => Siroheme. Siroheme + 2 H+ <=> Fe2+ + Sirohydrochlorin (R02864, EC 4.99.1.4). Catalysed by uroporphyrin-III C-methyltransferase / precorrin-2 dehydrogenase / sirohydrochlorin ferrochelatase: Intca_0084.

## Pyrimidine ribonucleotide biosynthesis, UMP => UDP/UTP,CDP/CTP (module M00052, complete in this genome)
(1) UMP <=> UDP. ATP + UMP <=> ADP + UDP (R00158, EC 2.7.4.22). Catalysed by uridylate kinase: Intca_2267.
(2) UDP <=> UTP. ATP + UDP <=> ADP + UTP (R00156, EC 2.7.4.6). Catalysed by nucleoside-diphosphate kinase: Intca_2209.
(3) UTP => CTP. ATP + UTP + Ammonia <=> ADP + Orthophosphate + CTP (R00571, EC 6.3.4.2). Catalysed by CTP synthase: Intca_1574. Alternatively: ATP + UTP + L-Glutamine + H2O <=> ADP + Orthophosphate + CTP + L-Glutamate (R00573, EC 6.3.4.2). Catalysed by CTP synthase: Intca_1574.
(4) CTP <=> CDP. ATP + CDP <=> ADP + CTP (R00570, EC 2.7.4.6). Catalysed by nucleoside-diphosphate kinase: Intca_2209.

## NAD biosynthesis, aspartate => quinolinate => NAD (module M00115, complete in this genome)
(1) L-Aspartate => Iminoaspartate. L-Aspartate + Oxygen <=> Iminoaspartate + Hydrogen peroxide (R00481, EC 1.4.3.16). Catalysed by L-aspartate oxidase: Intca_0614.
(2) Iminoaspartate => Quinolinate. Quinolinate + 2 H2O + Orthophosphate <=> Iminoaspartate + Glycerone phosphate (R04292, EC 2.5.1.72). Catalysed by quinolinate synthase: Intca_2000.
(3) Quinolinate => Nicotinate D-ribonucleotide. Nicotinate D-ribonucleotide + Diphosphate + CO2 <=> Quinolinate + 5-Phospho-alpha-D-ribose 1-diphosphate (R03348, EC 2.4.2.19). Catalysed by nicotinate-nucleotide pyrophosphorylase (carboxylating): Intca_0615.
(4) Nicotinate D-ribonucleotide => Deamino-NAD+. ATP + Nicotinate D-ribonucleotide <=> Diphosphate + Deamino-NAD+ (R03005, EC 2.7.7.18). Catalysed by nicotinate-nucleotide adenylyltransferase: Intca_1409.
(5) Deamino-NAD+ => NAD+. ATP + Deamino-NAD+ + L-Glutamine + H2O <=> AMP + Diphosphate + NAD+ + L-Glutamate (R00257, EC 6.3.5.1). Catalysed by NAD+ synthase (glutamine-hydrolysing): Intca_3362.

## Pantothenate biosynthesis, valine/L-aspartate => pantothenate (module M00119, complete in this genome)
(1) L-Valine <=> 3-Methyl-2-oxobutanoic acid. L-Valine + 2-Oxoglutarate <=> 3-Methyl-2-oxobutanoic acid + L-Glutamate (R01214, EC 2.6.1.42). Catalysed by branched-chain amino acid aminotransferase: Intca_1895, Intca_2355.
(2) 3-Methyl-2-oxobutanoic acid => 2-Dehydropantoate. 5,10-Methylenetetrahydrofolate + 3-Methyl-2-oxobutanoic acid + H2O <=> Tetrahydrofolate + 2-Dehydropantoate (R01226, EC 2.1.2.11). Catalysed by 3-methyl-2-oxobutanoate hydroxymethyltransferase: Intca_2034.
(3) 2-Dehydropantoate => (R)-Pantoate. (R)-Pantoate + NADP+ <=> 2-Dehydropantoate + NADPH + H+ (R02472, EC 1.1.1.169). Catalysed by 2-dehydropantoate 2-reductase: Intca_0399.
(4) New starting compound: L-Aspartate => beta-Alanine. L-Aspartate <=> beta-Alanine + CO2 (R00489, EC 4.1.1.11). Catalysed by aspartate 1-decarboxylase: Intca_0612.
(5) (R)-Pantoate + beta-Alanine => Pantothenate. ATP + (R)-Pantoate + beta-Alanine <=> AMP + Diphosphate + Pantothenate (R02473, EC 6.3.2.1). Catalysed by pantoate--beta-alanine ligase: Intca_0611.

## Coenzyme A biosynthesis, pantothenate => CoA (module M00120, complete in this genome)
(1) Pantothenate => D-4'-Phosphopantothenate. ATP + Pantothenate <=> ADP + D-4'-Phosphopantothenate (R03018, EC 2.7.1.33). Catalysed by type I pantothenate kinase: Intca_1000.
(2) D-4'-Phosphopantothenate => (R)-4'-Phosphopantothenoyl-L-cysteine. CTP + D-4'-Phosphopantothenate + L-Cysteine <=> CMP + Diphosphate + (R)-4'-Phosphopantothenoyl-L-cysteine (R04231, EC 6.3.2.5). Catalysed by phosphopantothenoylcysteine decarboxylase / phosphopantothenate---cysteine ligase: Phosphopantothenoylcysteine (Intca_1611).
(3) (R)-4'-Phosphopantothenoyl-L-cysteine => Pantetheine 4'-phosphate. (R)-4'-Phosphopantothenoyl-L-cysteine <=> Pantetheine 4'-phosphate + CO2 (R03269, EC 4.1.1.36). Catalysed by phosphopantothenoylcysteine decarboxylase / phosphopantothenate---cysteine ligase: Phosphopantothenoylcysteine.
(4) Pantetheine 4'-phosphate => Dephospho-CoA. ATP + Pantetheine 4'-phosphate <=> Diphosphate + Dephospho-CoA (R03035, EC 2.7.7.3). Catalysed by pantetheine-phosphate adenylyltransferase: Intca_2314.
(5) Dephospho-CoA => CoA. ATP + Dephospho-CoA <=> ADP + CoA (R00130, EC 2.7.1.24). Catalysed by dephospho-CoA kinase: Intca_1669.

## Adenine ribonucleotide biosynthesis, IMP => ADP,ATP (module M00049, complete in this genome)
(1) IMP => N6-(1,2-Dicarboxyethyl)-AMP. GTP + IMP + L-Aspartate <=> GDP + Orthophosphate + N6-(1,2-Dicarboxyethyl)-AMP (R01135, EC 6.3.4.4). Catalysed by adenylosuccinate synthase: Intca_3247.
(2) N6-(1,2-Dicarboxyethyl)-AMP => AMP. N6-(1,2-Dicarboxyethyl)-AMP <=> Fumarate + AMP (R01083, EC 4.3.2.2). Catalysed by adenylosuccinate lyase: Intca_0210.
(3) AMP => ADP. ATP + AMP <=> 2 ADP (R00127, EC 2.7.4.3). Catalysed by adenylate kinase: Intca_2735.
(4) ADP => ATP. ATP + NDP <=> ADP + Nucleoside triphosphate (R00331, EC 2.7.4.6). Catalysed by nucleoside-diphosphate kinase: Intca_2209.

## C1-unit interconversion, prokaryotes (module M00140, complete in this genome)
(1) Tetrahydrofolate => 5,10-Methylenetetrahydrofolate. 5,10-Methylenetetrahydrofolate + Glycine + H2O <=> Tetrahydrofolate + L-Serine (R00945, EC 2.1.2.1). Catalysed by glycine hydroxymethyltransferase: Intca_2443, Intca_3592.
(2) 5,10-Methylenetetrahydrofolate <=> 5,10-Methenyltetrahydrofolate. 5,10-Methylenetetrahydrofolate + NADP+ <=> 5,10-Methenyltetrahydrofolate + NADPH (R01220, EC 1.5.1.5). Catalysed by methylenetetrahydrofolate dehydrogenase (NADP+) / methenyltetrahydrofolate cyclohydrolase: 5 (Intca_1111).
(3) 5,10-Methenyltetrahydrofolate <=> 10-Formyltetrahydrofolate. 5,10-Methenyltetrahydrofolate + H2O <=> 10-Formyltetrahydrofolate + H+ (R01655, EC 3.5.4.9). Catalysed by methylenetetrahydrofolate dehydrogenase (NADP+) / methenyltetrahydrofolate cyclohydrolase: 5.
(4) 10-Formyltetrahydrofolate => Tetrahydrofolate. Tetrahydrofolate + Formate + ATP <=> ADP + Orthophosphate + 10-Formyltetrahydrofolate (R00943, EC 6.3.4.3). Catalysed by formate--tetrahydrofolate ligase: Intca_2160.

## Lipoic acid biosynthesis, plants and bacteria, octanoyl-ACP => dihydrolipoyl-E2/H (module M00881, complete in this genome)
(1) Octanoyl-[acp] => [Lipoyl-carrier protein E2]-N6-octanoyl-L-lysine. Octanoyl-[acp] + Lipoyl-carrier protein E2 <=> [Lipoyl-carrier protein E2]-N6-octanoyl-L-lysine + Acyl-carrier protein (R12427, EC 2.3.1.181). Catalysed by lipoyl(octanoyl) transferase: Intca_2022.
(2) [Lipoyl-carrier protein E2]-N6-octanoyl-L-lysine => Enzyme N6-(dihydrolipoyl)lysine. [Lipoyl-carrier protein E2]-N6-octanoyl-L-lysine + [Fe-S] cluster scaffold protein carrying a [4Fe-4S]2+ cluster + 2 S-Adenosyl-L-methionine + 2 Reduced [2Fe-2S] ferredoxin + 8 H+ <=> Enzyme N6-(dihydrolipoyl)lysine + [Fe-S] cluster scaffold protein + 2 Hydrogen sulfide + 4 Fe2+ + 2 L-Methionine + 2 5'-Deoxyadenosine + 2 Oxidized [2Fe-2S] ferredoxin (R12423, EC 2.8.1.8). Catalysed by lipoyl synthase: Intca_2025, Intca_3591.
(3) From the substrate of step 1: Octanoyl-[acp] => [Glycine cleavage system H]-N6-octanoyl-L-lysine. Octanoyl-[acp] + Glycine cleavage system H <=> [Glycine cleavage system H]-N6-octanoyl-L-lysine + Acyl-carrier protein (R12428, EC 2.3.1.181). Catalysed by lipoyl(octanoyl) transferase: Intca_2022.
(4) [Glycine cleavage system H]-N6-octanoyl-L-lysine => Dihydrolipoylprotein. [Glycine cleavage system H]-N6-octanoyl-L-lysine + [Fe-S] cluster scaffold protein carrying a [4Fe-4S]2+ cluster + 2 S-Adenosyl-L-methionine + 2 Reduced [2Fe-2S] ferredoxin + 8 H+ <=> Dihydrolipoylprotein + [Fe-S] cluster scaffold protein + 2 Hydrogen sulfide + 4 Fe2+ + 2 L-Methionine + 2 5'-Deoxyadenosine + 2 Oxidized [2Fe-2S] ferredoxin (R12424, EC 2.8.1.8). Catalysed by lipoyl synthase: Intca_2025, Intca_3591.

## Cobalamin biosynthesis, aerobic, uroporphyrinogen III => precorrin 2 => cobyrinate a,c-diamide (module M00925, partly present)
(1) Uroporphyrinogen III => Precorrin 2. Reaction R03194 (Intca_0084, Intca_0802, Intca_0660), as in step 6 of module M00846.
(2) Precorrin 2 => Precorrin 3A. S-Adenosyl-L-methionine + Precorrin 2 <=> S-Adenosyl-L-homocysteine + Precorrin 3A + H+ (R03948, EC 2.1.1.130). Catalysed by precorrin-2 C20-methyltransferase / precorrin-3B C17-methyltransferase: precorrin-3 (Intca_0773).
(3) Precorrin 3A => Precorrin 3B. Precorrin 3A + Oxygen + NADH + H+ <=> Precorrin 3B + NAD+ + H2O (R05217, EC 1.14.13.83). Catalysed by precorrin-3B synthase: Intca_0797.
(4) Precorrin 3B => Precorrin 4. S-Adenosyl-L-methionine + Precorrin 3B <=> S-Adenosyl-L-homocysteine + Precorrin 4 (R05180, EC 2.1.1.131). Catalysed by precorrin-2 C20-methyltransferase / precorrin-3B C17-methyltransferase: precorrin-3.
(5) Precorrin 4 => Precorrin 5. S-Adenosyl-L-methionine + Precorrin 4 <=> S-Adenosyl-L-homocysteine + Precorrin 5 (R05181, EC 2.1.1.133). Catalysed by precorrin-4/cobalt-precorrin-4 C11-methyltransferase: Intca_0807.
(6) Precorrin 5 => Precorrin 6X. Precorrin 6X + Acetate + S-Adenosyl-L-homocysteine <=> Precorrin 5 + S-Adenosyl-L-methionine + H2O (R05219, EC 2.1.1.152). Catalysed by precorrin-6A synthase: Intca_0163, Intca_0799.
(7) Precorrin 6X => Precorrin 6Y. Precorrin 6Y + NADP+ <=> Precorrin 6X + NADPH + H+ (R05150, EC 1.3.1.54). Catalysed by precorrin-6A/cobalt-precorrin-6A reductase: Intca_0801.
(8) Precorrin 6Y => Precorrin 8X. 2 S-Adenosyl-L-methionine + Precorrin 6Y <=> 2 S-Adenosyl-L-homocysteine + Precorrin 8X + CO2 (R05149, EC 2.1.1.132). Catalysed by precorrin-6B C5,15-methyltransferase / cobalt-precorrin-6B C5,C15-methyltransferase: Intca_0806.
(9) Precorrin 8X <=> Hydrogenobyrinate (R05177, EC 5.4.99.61). Catalysed by precorrin-8X/cobalt-precorrin-8 methylmutase: Intca_0774.
(10) Hydrogenobyrinate => Hydrogenobyrinate a,c diamide. Hydrogenobyrinate + 2 L-Glutamine + 2 ATP + 2 H2O <=> Hydrogenobyrinate a,c diamide + 2 Orthophosphate + 2 L-Glutamate + 2 ADP (R05224, EC 6.3.5.9). Catalysed by cobyrinic acid a,c-diamide synthase: hydrogenobyrinic (Intca_0803).
(11) Hydrogenobyrinate a,c diamide => Cob(II)yrinate a,c diamide. Hydrogenobyrinate a,c diamide + Cobalt ion + ATP + H2O <=> Cob(II)yrinate a,c diamide + Orthophosphate + ADP + H+ (R05227, EC 6.6.1.2). Catalysed by cobaltochelatase CobN: Intca_0798.

## Heme biosynthesis, plants and bacteria, glutamate => heme (module M00121, partly present)
(1) L-Glutamate => L-Glutamyl-tRNA(Glu). tRNA(Glu) + L-Glutamate + ATP <=> L-Glutamyl-tRNA(Glu) + Diphosphate + AMP (R05578, EC 6.1.1.17). Catalysed by glutamyl-tRNA synthetase: Intca_2337.
(2) L-Glutamyl-tRNA(Glu) => (S)-4-Amino-5-oxopentanoate. Reaction R04109 (Intca_0658), as in step 1 of module M00926.
(3) (S)-4-Amino-5-oxopentanoate => 5-Aminolevulinate. Reaction R02272 (Intca_0663, Intca_3313, Intca_3583), as in step 2 of module M00926.
(4) 5-Aminolevulinate => Porphobilinogen. Reaction R00036 (Intca_0661), as in step 3 of module M00926.
(5) Porphobilinogen => Hydroxymethylbilane. Reaction R00084 (Intca_0659), as in step 4 of module M00926.
(6) Hydroxymethylbilane => Uroporphyrinogen III. Reaction R03165 (Intca_0660), as in step 5 of module M00926.
(7) Uroporphyrinogen III => Coproporphyrinogen III. Reaction R03197 (Intca_1910), as in step 6 of module M00926.
(8) Coproporphyrinogen III => Protoporphyrinogen IX. Reaction R03220 or R06895.
(9) Protoporphyrinogen IX => Protoporphyrin. Protoporphyrinogen IX + 3 Oxygen <=> Protoporphyrin + 3 Hydrogen peroxide (R03222, EC 1.3.3.4). Catalysed by protoporphyrinogen/coproporphyrinogen III oxidase: Intca_1907, Intca_2260.
(10) Protoporphyrin => Heme. Protoporphyrin + Fe2+ <=> Heme + 2 H+ (R00310, EC 4.98.1.1). Catalysed by protoporphyrin/coproporphyrin ferrochelatase: Intca_1939.

## Riboflavin biosynthesis, plants and bacteria, GTP => riboflavin/FMN/FAD (module M00125, partly present)
(1) GTP => 2,5-Diamino-6-(5-phospho-D-ribosylamino)pyrimidin-4(3H)-one. GTP + 4 H2O <=> Formate + 2,5-Diamino-6-(5-phospho-D-ribosylamino)pyrimidin-4(3H)-one + 2 Orthophosphate (R00425, EC 3.5.4.25). Catalysed by GTP cyclohydrolase II: Intca_1032; 3,4-dihydroxy 2-butanone 4-phosphate synthase / GTP cyclohydrolase II: GTP cyclohydrolase II (Intca_1623).
(2) 2,5-Diamino-6-(5-phospho-D-ribosylamino)pyrimidin-4(3H)-one => 5-Amino-6-(5'-phosphoribosylamino)uracil. 2,5-Diamino-6-(5-phospho-D-ribosylamino)pyrimidin-4(3H)-one + H2O <=> 5-Amino-6-(5'-phosphoribosylamino)uracil + Ammonia (R03459, EC 3.5.4.26). Catalysed by diaminohydroxyphosphoribosylaminopyrimidine deaminase / 5-amino-6-(5-phosphoribosylamino)uracil reductase: diaminohydroxyphosphoribosylam (Intca_1621).
(3) 5-Amino-6-(5'-phosphoribosylamino)uracil => 5-Amino-6-(5'-phospho-D-ribitylamino)uracil. 5-Amino-6-(5'-phospho-D-ribitylamino)uracil + NADP+ <=> 5-Amino-6-(5'-phosphoribosylamino)uracil + NADPH + H+ (R03458, EC 1.1.1.193). Catalysed by diaminohydroxyphosphoribosylaminopyrimidine deaminase / 5-amino-6-(5-phosphoribosylamino)uracil reductase: diaminohydroxyphosphoribosylam.
(4) 5-Amino-6-(5'-phospho-D-ribitylamino)uracil => 5-Amino-6-(1-D-ribitylamino)uracil. Reaction R07280.
(5) New starting compound: D-Ribulose 5-phosphate => L-3,4-Dihydroxybutan-2-one 4-phosphate. D-Ribulose 5-phosphate <=> L-3,4-Dihydroxybutan-2-one 4-phosphate + Formate (R07281, EC 4.1.99.12). Catalysed by 3,4-dihydroxy 2-butanone 4-phosphate synthase / GTP cyclohydrolase II: GTP cyclohydrolase II.
(6) 5-Amino-6-(1-D-ribitylamino)uracil + L-3,4-Dihydroxybutan-2-one 4-phosphate => 6,7-Dimethyl-8-(D-ribityl)lumazine. 5-Amino-6-(1-D-ribitylamino)uracil + L-3,4-Dihydroxybutan-2-one 4-phosphate <=> 6,7-Dimethyl-8-(D-ribityl)lumazine + 2 H2O + Orthophosphate (R04457, EC 2.5.1.78). Catalysed by 6,7-dimethyl-8-ribityllumazine synthase: Intca_1624.
(7) 6,7-Dimethyl-8-(D-ribityl)lumazine => Riboflavin. 2 6,7-Dimethyl-8-(D-ribityl)lumazine <=> Riboflavin + 5-Amino-6-(1-D-ribitylamino)uracil (R00066, EC 2.5.1.9). Catalysed by riboflavin synthase: Intca_1622.
(8) Riboflavin => FMN. ATP + Riboflavin <=> ADP + FMN (R00549, EC 2.7.1.26). Catalysed by riboflavin kinase / FMN adenylyltransferase: riboflavin (Intca_2222).
(9) FMN => FAD. ATP + FMN <=> Diphosphate + FAD (R00161, EC 2.7.7.2). Catalysed by riboflavin kinase / FMN adenylyltransferase: riboflavin.

## De novo pyrimidine biosynthesis, glutamine (+ PRPP) => UMP (module M00051, partly present)
(1) L-Glutamine => Carbamoyl phosphate. 2 ATP + L-Glutamine + HCO3- + H2O <=> 2 ADP + Orthophosphate + L-Glutamate + Carbamoyl phosphate (R00575, EC 6.3.5.5). Catalysed by carbamoyl-phosphate synthase large subunit: Intca_1604; carbamoyl-phosphate synthase small subunit: Intca_1603.
(2) Carbamoyl phosphate => N-Carbamoyl-L-aspartate. Carbamoyl phosphate + L-Aspartate <=> Orthophosphate + N-Carbamoyl-L-aspartate (R01397, EC 2.1.3.2). Catalysed by aspartate carbamoyltransferase catalytic subunit: Intca_1601.
(3) N-Carbamoyl-L-aspartate => (S)-Dihydroorotate. (S)-Dihydroorotate + H2O <=> N-Carbamoyl-L-aspartate (R01993, EC 3.5.2.3). Catalysed by dihydroorotase: Intca_1602.
(4) (S)-Dihydroorotate => Orotate. (S)-Dihydroorotate + Fumarate <=> Orotate + Succinate (R01867, EC 1.3.98.1). Catalysed by dihydroorotate dehydrogenase (fumarate): Intca_3069. Alternatively: (S)-Dihydroorotate + Quinone <=> Orotate + Hydroquinone (R01868, EC 1.3.5.2). Catalysed by dihydroorotate dehydrogenase: Intca_0223. Alternatively: (S)-Dihydroorotate + NAD+ <=> Orotate + H+ + NADH (R01869, EC 1.3.1.14). Catalysed by dihydroorotate dehydrogenase (NAD+) catalytic subunit: Intca_1606.
(5) Orotate + 5-Phospho-alpha-D-ribose 1-diphosphate => Orotidine 5'-phosphate. Orotidine 5'-phosphate + Diphosphate <=> Orotate + 5-Phospho-alpha-D-ribose 1-diphosphate (R01870, EC 2.4.2.10). Catalysed by orotate phosphoribosyltransferase: Intca_3274.
